One subsystem of A. niger genome-scale model (opencobra/cobratoolbox), a genome-scale metabolic model of an organism or community that the file does not name: 7 reactions.

1. Alanine dehydrogenase (NADPH), EC 1.4.1.1
   NADPH + NH3 + Pyruvate => L-Alanine + H2O + NADP(+)  (cytoplasm)

2. Alanine transaminase, EC 2.6.1.2
   L-Glutamate + Pyruvate <=> 2-Oxoglutarate + L-Alanine  (cytoplasm)

3. Aspartate transaminase, EC 2.6.1.1
   L-Glutamate + Oxaloacetate <=> 2-Oxoglutarate + L-Aspartate  (cytoplasm)

4. Asparagine synthase, EC 6.3.5.4
   L-Aspartate + ATP + L-Glutamine + H2O => AMP + L-Asparagine + L-Glutamate + Pyrophosphate  (cytoplasm)

5. Alanine dehydrogenase (NADH), EC 1.4.1.1
   NADH + NH3 + Pyruvate => L-Alanine + H2O + NAD(+)  (cytoplasm)

6. Alanine transaminase, EC 2.6.1.2
   L-Glutamate + Pyruvate <=> 2-Oxoglutarate + L-Alanine  (mitochondria)

7. Aspartate transaminase, EC 2.6.1.1
   L-Glutamate + Oxaloacetate <=> 2-Oxoglutarate + L-Aspartate  (mitochondria)

Subsystem: Alanine, aspartate and asparagine biosynthesis